One subsystem of Actinomycetota (hariszaf/metabolic_toy_model), a genome-scale metabolic model of an organism or community that the file does not name: 4 reactions and 6 genes.
The model file names no subsystems; reactions are grouped by the subsystem or pathway that their identifiers have in BiGG, VMH, KEGG or MetaCyc, so a group may be only a fragment of its pathway.

reaction | equation | compartment | EC | gene rule | PMID
ATP:D-fructose-1-phosphate 6-phosphotransferase | ATP + D-fructose-1-phosphate => ADP + H+ + D-fructose-1,6-bisphosphate | cytosol | 2.7.1.56 | ENSB:8VtGD3Gj6obXSjB or ENSB:sDGH__KaJGbd65x | -
D-Fructose 1-phosphate D-glyceraldehyde-3-phosphate-lyase | D-fructose-1-phosphate <=> Glycerone-phosphate + D-Glyceraldehyde | cytosol | 4.1.2.13 | ENSB:x9nnsixOqqQ7E57 | -
D-Mannitol:NAD+ 2-oxidoreductase | NAD + D-Mannitol <=> NADH + H+ + D-Fructose | cytosol | 1.1.1.11, 1.1.1.124, 1.1.1.138 | ENSB:4McxU89N6Lg9LED | -
D-Mannose 6-phosphate 1,6-phosphomutase | D-mannose-6-phosphate <=> D-Mannose1-phosphate | cytosol | 5.4.2.8 | ENSB:iKilZ9j1b5G1kSJ or ENSB:nFp2fLLMSMLOiTO | -

Subsystem: Fructose and mannose metabolism